Lactobacillus plantarum WJL (Tjmoutinho/Lactobacillus): Exchange and demand reactions
Organism: Lactiplantibacillus plantarum WJL
101 reactions.

Boundary reactions, extracellular, both ways: H+; L-methionine R-oxide; Pb; Glycine; L-alanylglycine; ala-L-Thr-L; ala-L-glu-L; Salicin; Cd2+; GLUM; D-Fructose; Glycerol-3-phosphate; H2O; L-Glutamate; Na+; Cu2+; L-Arabinose; D-Mannitol; Cys-Gly; GLCN; NH3; Fe2+; Maltose; Glycerol; Gly-Met; Phosphate; L-Methionine; Choline sulfate; Zn2+; Choline; ala-L-asp-L; Sucrose; Dulcose; Gly-Phe; D-Serine; L-Serine; Xylose; Ferrichrome; D-Methionine; N-Acetyl-D-glucosamine; Butyro-betaine; Gly-Cys; Ursin; XAN; Gly-Gln; Allantoin; Riboflavin; Sorbitol; D-Alanine; Galactose; L-Malate; 2-Oxoglutarate; Cytosine; Mg; D-Mannose; Thiamin; L-Lactate; L-Lysine; BET; Gly-Tyr; fe3; Mn2+; Co2+; ARSENOBETAINE; L-Methionine S-oxide; Hg2+; Ala-Leu; gly-asp-L; D-Glucose; TRHL; D-Ribose; HYXN; crotonobetaine; gly-pro-L; Gly-Leu; BIOT; O2; gly-glu-L; Ala-Gln; Uracil; L-Glutamine; met-L-ala-L; gly-asn-L; K+; Ala-His; CELB; CO2; L-Valine; Cl-; Sulfate; Ca2+; Spermidine; PAN; ocdca; Folate; Menaquinone 7; L-Isoleucine; Nicotinamide ribonucleotide; Lanosterol; Heme.

Boundary reactions, cytosol, both ways: Biomass.